Citrate cycle (TCA cycle) in Listeria monocytogenes SLCC2378
Subsystem of Path2Models BMID000000142177, a genome-scale metabolic model of Listeria monocytogenes SLCC2378. It holds 19 reactions and 20 genes.
The model assigns no subsystems; reactions are grouped by the KEGG pathway of their KEGG reaction, so a group may be only a fragment of its pathway. Arrows are two-way because the pipeline did not curate directions.

reaction | equation | compartment | EC | gene rule | PMID
MNXR5404_i: oxalosuccinate carboxy-lyase (2-oxoglutarate-forming) | H(+) + oxalatosuccinate(3-) ⇌ CO(2) + 2-oxoglutarate | intracellular | 1.1.1.41, 1.1.1.42, 4.1.1.- | LMOSLCC2378_1584 | -
MNXR31728_i: Isocitrate:NAD+ oxidoreductase (decarboxylating) | NAD(+) + isocitrate(3-) ⇌ NADH(2-) + CO(2) + 2-oxoglutarate | intracellular | 1.1.1.286, 1.1.1.41 | LMOSLCC2378_1584 | -
MNXR3972_i: 2-oxoglutarate:ferredoxin oxidoreductase (decarboxylating) | 2 H(+) + CO(2) + 2 reduced ferredoxin + succinyl-CoA(5-) ⇌ CoA + 2 oxidized ferredoxin + 2-oxoglutarate | intracellular | 1.2.7.3 | LMOSLCC2378_1073 or LMOSLCC2378_1384 | -
MNXR59171_i: R00621 | 2 H(+) + 2-oxoglutarate + Thiamine diphosphate ⇌ CO(2) + 3-Carboxy-1-hydroxypropyl-ThPP | intracellular | 1.2.4.2 | LMOSLCC2378_1073 or LMOSLCC2378_1384 | -
MNXR59473_i: R03316 | [Dihydrolipoyllysine-residue succinyltransferase] S-succinyldihydrolipoyllysine + Thiamine diphosphate ⇌ 3-Carboxy-1-hydroxypropyl-ThPP + Enzyme N6-(lipoyl)lysine | intracellular | 1.2.4.2 | LMOSLCC2378_1073 or LMOSLCC2378_1384 | -
MNXR59470_i: R03270 | H(+) + [Dihydrolipoyllysine-residue acetyltransferase] S-acetyldihydrolipoyllysine + Thiamine diphosphate ⇌ 2-Hydroxyethyl-ThPP + Enzyme N6-(lipoyl)lysine | intracellular | 1.2.4.1 | LMOSLCC2378_1070 or LMOSLCC2378_1071 or LMOSLCC2378_1072 or LMOSLCC2378_1073 or LMOSLCC2378_1384 | -
MNXR59103_i: pyruvate:thiamin diphosphate acetaldehydetransferase (decarboxylating) | H(+) + H(+) + pyruvate + Thiamine diphosphate ⇌ CO(2) + 2-Hydroxyethyl-ThPP | intracellular | 1.2.4.1, 2.2.1.6, 4.1.1.1 | LMOSLCC2378_1070 or LMOSLCC2378_1071 or LMOSLCC2378_2000 or LMOSLCC2378_2001 or LMOSLCC2378_2022 or LMOSLCC2378_1072 or LMOSLCC2378_1073 or LMOSLCC2378_1384 | -
MNXR56605_i: pyruvate:ferredoxin 2-oxidoreductase (CoA-acetylating) | H(+) + CO(2) + reduced ferredoxin + acetyl-CoA(4-) ⇌ CoA + oxidized ferredoxin + pyruvate | intracellular | 1.2.7.-, 1.2.7.1 | LMOSLCC2378_1070 or LMOSLCC2378_1071 or LMOSLCC2378_1072 or LMOSLCC2378_1073 or LMOSLCC2378_1384 or LMOSLCC2378_1422 or LMOSLCC2378_1940 or LMOSLCC2378_0843 | -
MNXR4112_i: Pyruvate:carbon-dioxide ligase (ADP-forming) | pyruvate + ATP + bicarbonate ⇌ H(+) + oxaloacetate + ADP + phosphate | intracellular | 6.4.1.1 | LMOSLCC2378_1086 | -
MNXR1298_i: acetyl-CoA:oxaloacetate C-acetyltransferase (thioester-hydrolysing) | H2O + acetyl-CoA(4-) + oxaloacetate ⇌ H(+) + CoA + citrate | intracellular | 2.3.3.1, 2.3.3.3, 4.1.3.7 | LMOSLCC2378_1585 | -
MNXR443_i: citrate hydro-lyase (cis-aconitate-forming) | H2O + cis-aconitate(3-) ⇌ citrate | intracellular | 4.2.1.3, 4.2.1.4 | LMOSLCC2378_1659 | -
MNXR389_i: acetyl-CoA:oxaloacetate C-acetyltransferase [(pro-S)-carboxymethyl-forming, ADP-phosphorylating] | CoA + citrate + ATP ⇌ acetyl-CoA(4-) + oxaloacetate + ADP + phosphate | intracellular | 2.3.3.8, 4.1.3.6 | LMOSLCC2378_1585 | -
MNXR15075_i: acetyl-CoA:enzyme N6-(dihydrolipoyl)lysine S-acetyltransferase | dihydrolipoylprotein + acetyl-CoA(4-) ⇌ CoA + [Dihydrolipoyllysine-residue acetyltransferase] S-acetyldihydrolipoyllysine | intracellular | 2.3.1.12 | LMOSLCC2378_1072 or LMOSLCC2378_1070 or LMOSLCC2378_1071 or LMOSLCC2378_1073 or LMOSLCC2378_1384 | -
MNXR60456_i: enzyme N6-(dihydrolipoyl)lysine:NAD+ oxidoreductase | H(+) + NADH(2-) + Enzyme N6-(lipoyl)lysine ⇌ dihydrolipoylprotein + NAD(+) | intracellular | 1.8.1.4 | LMOSLCC2378_1073 or LMOSLCC2378_1384 or LMOSLCC2378_1385 or LMOSLCC2378_1386 or LMOSLCC2378_1387 or LMOSLCC2378_1070 or LMOSLCC2378_1071 or LMOSLCC2378_1072 | -
MNXR15076_i: succinyl-CoA:enzyme N6-(dihydrolipoyl)lysine S-succinyltransferase | dihydrolipoylprotein + succinyl-CoA(5-) ⇌ CoA + [Dihydrolipoyllysine-residue succinyltransferase] S-succinyldihydrolipoyllysine | intracellular | 2.3.1.61 | LMOSLCC2378_1073 or LMOSLCC2378_1384 | -
MNXR35657_i: Isocitrate:NADP+ oxidoreductase | H(+) + oxalatosuccinate(3-) + NADPH ⇌ NADP(+) + isocitrate(3-) | intracellular | 1.1.1.42 | LMOSLCC2378_1584 | -
MNXR30609_i: isocitrate hydro-lyase (cis-aconitate-forming) | H2O + cis-aconitate(3-) ⇌ isocitrate(3-) | intracellular | 4.2.1.3 | LMOSLCC2378_1659 | -
MNXR35686_i: Succinate:ubiquinone oxidoreductase | succinate(2-) + Ubiquinone ⇌ Ubiquinol + fumarate(2-) | intracellular | 1.3.5.1 | LMOSLCC2378_0373 | -
MNXR2338_i: (S)-malate hydro-lyase (fumarate-forming) | H2O + fumarate(2-) ⇌ (S)-malate | intracellular | 4.2.1.2 | LMOSLCC2378_2293 | -

Genes: LMOSLCC2378_1070, LMOSLCC2378_1071, LMOSLCC2378_2000, LMOSLCC2378_2001, LMOSLCC2378_2022, LMOSLCC2378_1072, LMOSLCC2378_1073, LMOSLCC2378_1384, LMOSLCC2378_1385, LMOSLCC2378_1386, LMOSLCC2378_1387, LMOSLCC2378_1584, LMOSLCC2378_2293, LMOSLCC2378_1659, LMOSLCC2378_1585, LMOSLCC2378_1086, LMOSLCC2378_1422, LMOSLCC2378_1940, LMOSLCC2378_0843, LMOSLCC2378_0373